Nucleotides in an organism or community that the file does not name
Subsystem of GCF_916862475 (apachecolab/GEM-Generation-Pipeline), a genome-scale metabolic model of an organism or community that the file does not name. It holds 4 reactions and 4 genes.
The model file names no subsystems; reactions are grouped by the subsystem or pathway that their identifiers have in BiGG, VMH, KEGG or MetaCyc, so a group may be only a fragment of its pathway.

1. Adenylate kinase (d form)
   DAMP + DATP <-> 2 DADP  (cytosol)
   Genes: WP_056862091.1

2. ADPglucose diphosphatase, EC 3.6.1.13, 3.6.1.21, 3.6.1.9
   ADPglucose + H2O -> AMP + D-Glucose 1-phosphate + 2 H+  (cytosol)

3. 3'-Phospho-5'-adenylyl sulfate 3'-phosphohydrolase, EC 3.1.3.7
   H2O + 3'-Phosphoadenylyl sulfate -> Adenosine 5'-phosphosulfate + Phosphate  (cytosol)
   Genes: WP_056863792.1

4. Sulfate adenylyltransferase, EC 2.7.7.4
   ATP + H+ + Sulfate -> Adenosine 5'-phosphosulfate + Diphosphate  (cytosol)
   Genes: WP_056863430.1 and WP_056863431.1